# Flagellar assembly - Sphingobium indicum B90A
KEGG pathway sinb02040
Organism: Sphingobium indicum B90A (Prokaryotes > Bacteria > Alphaproteobacteria > Sphingobium)
Projected from a reference pathway through KEGG orthologs, so not all of it need apply to this organism.
Class: Cellular Processes > Cell motility

[Genes]
  SIDU_12615: flagellar hook-basal body protein FliE [K02408]
  SIDU_12610: flagellar M-ring protein FliF [K02409]
  SIDU_12605: flagellar motor switch protein FliG [K02410]
  SIDU_12600: flagellar biosynthesis protein [K02411]
  fliI (SIDU_12595): flagellar protein export ATPase FliI [K02412; EC 7.4.2.8]
  SIDU_12585: hypothetical protein [K02414]
  SIDU_12580: flagellar basal body-associated protein FliL [K02415]
  SIDU_12575: flagellar motor switch protein FliM [K02416]
  SIDU_12570: flagellar motor switch protein FliN [K02417]
  SIDU_12565: flagellar biogenesis protein FliO [K02418]
  SIDU_12560: flagellar biosynthesis protein flip [K02419]
  SIDU_12555: flagellar biosynthetic protein FliQ [K02420]
  SIDU_12550: flagellar biosynthetic protein FliR [K02421]
  SIDU_12645: flagellar biosynthesis protein FlhA [K02400]
  SIDU_12545: flagellar biosynthesis protein FlhB [K02401]
  SIDU_12665: flagellar protein [K02386]
  flgB (SIDU_12680): flagellar biosynthesis protein FlgB [K02387]
  SIDU_12685: flagellar basal-body rod protein FlgC [K02388]
  SIDU_12690: flagellar hook capping protein [K02389]
  SIDU_12695: flagellar biosynthesis protein FlgG [K02390]
  SIDU_12700: flagellar biosynthesis protein FlgF [K02391]
  flgG (SIDU_12705): flagellar basal-body rod protein FlgG [K02392]
  SIDU_12710: flagellar biosynthesis protein FlgH [K02393]
  SIDU_12715: flagellar biosynthesis protein FlgI [K02394]
  SIDU_12720: flagellar biosynthesis protein FlgI [K02395]
  SIDU_12725: flagellar hook-associated protein FlgK [K02396]
  SIDU_12730: flagellin [K02397]
  SIDU_12625: flagellin [K02406]
  SIDU_12535: flagellar hook protein [K02407]
  SIDU_12530: flagellar export chaperone FliS [K02422]
  SIDU_12675: flagellar motor protein [K02556]
  SIDU_12735: flagellar motor stator protein MotA [K02556]
  SIDU_12740: flagellar motor protein MotB [K02557]
  SIDU_12660: flagellar biosynthesis protein FlgM [K02398]
  SIDU_07440: RNA polymerase subunit sigma [K03086]
  SIDU_17190: RNA polymerase sigma-54 factor [K03092]
  SIDU_12620: Fis family transcriptional regulator [K10943]
  SIDU_12640: RNA polymerase subunit sigma-70 [K02405]
